# Pyrimidine metabolism - Pseudomonas brassicacearum DF41
KEGG pathway pbc00240
Organism: Pseudomonas brassicacearum DF41 (Prokaryotes > Bacteria > other Gammaproteobacteria > Pseudomonas)
Projected from a reference pathway through KEGG orthologs, so not all of it need apply to this organism.
Class: Metabolism > Nucleotide metabolism

[Pyrimidine degradation, uracil => beta-alanine, thymine => 3-aminoisobutanoate (module M00046, complete in this genome)]
1. Uracil <=> 5,6-Dihydrouracil. 5,6-Dihydrouracil + NAD+ <=> Uracil + NADH + H+ (R00977, EC 1.3.1.1). Catalysed by dihydropyrimidine dehydrogenase (NAD+) subunit PreT: CD58_12265; dihydropyrimidine dehydrogenase (NAD+) subunit PreA: CD58_12260.
2. 5,6-Dihydrouracil <=> 3-Ureidopropionate. 5,6-Dihydrouracil + H2O <=> 3-Ureidopropionate (R02269, EC 3.5.2.2). Catalysed by dihydropyrimidinase: CD58_12270.
3. 3-Ureidopropionate => beta-Alanine. 3-Ureidopropionate + H2O <=> beta-Alanine + CO2 + Ammonia (R00905, EC 3.5.1.6). Catalysed by beta-ureidopropionase / N-carbamoyl-L-amino-acid hydrolase: CD58_12280.
4. New starting compound: Thymine <=> (R)-5,6-Dihydrothymine. (R)-5,6-Dihydrothymine + NAD+ <=> Thymine + NADH + H+ (R11026, EC 1.3.1.1). Catalysed by dihydropyrimidine dehydrogenase (NAD+) subunit PreT: CD58_12265; dihydropyrimidine dehydrogenase (NAD+) subunit PreA: CD58_12260.
5. (R)-5,6-Dihydrothymine <=> (R)-3-Ureidoisobutyrate. (R)-5,6-Dihydrothymine + H2O <=> (R)-3-Ureidoisobutyrate (R03055, EC 3.5.2.2). Catalysed by dihydropyrimidinase: CD58_12270.
6. (R)-3-Ureidoisobutyrate => (R)-3-Amino-2-methylpropanoate. (R)-3-Ureidoisobutyrate + H2O <=> (R)-3-Amino-2-methylpropanoate + CO2 + Ammonia (R04666, EC 3.5.1.6). Catalysed by beta-ureidopropionase / N-carbamoyl-L-amino-acid hydrolase: CD58_12280.

[Pyrimidine deoxyribonucleotide biosynthesis, UDP => dTTP (module M00938, complete in this genome)]
1. UDP => dUDP. dUDP + Thioredoxin disulfide + H2O <=> Thioredoxin + UDP (R02018, EC 1.17.4.1). Catalysed by ribonucleoside-diphosphate reductase alpha chain: CD58_22655; ribonucleoside-diphosphate reductase beta chain: CD58_22875.
2. dUDP <=> dUTP. ATP + dUDP <=> ADP + dUTP (R02331, EC 2.7.4.6). Catalysed by nucleoside-diphosphate kinase: CD58_05450.
3. dUTP => dUMP. dUTP + H2O <=> dUMP + Diphosphate (R02100, EC 3.6.1.23). Catalysed by dUTP diphosphatase: CD58_28880.
4. dUMP => dTMP. dUMP + 5,10-Methylenetetrahydrofolate <=> Dihydrofolate + dTMP (R02101, EC 2.1.1.45). Catalysed by thymidylate synthase: thyA (CD58_01100).
5. dTMP => dTDP. ATP + dTMP <=> ADP + dTDP (R02094, EC 2.7.4.9). Catalysed by dTMP kinase: CD58_21355.
6. dTDP <=> dTTP. ATP + dTDP <=> ADP + dTTP (R02093, EC 2.7.4.6). Catalysed by nucleoside-diphosphate kinase: CD58_05450.

[Pyrimidine ribonucleotide biosynthesis, UMP => UDP/UTP,CDP/CTP (module M00052, complete in this genome)]
1. UMP <=> UDP. ATP + UMP <=> ADP + UDP (R00158, EC 2.7.4.22). Catalysed by uridylate kinase: CD58_06060.
2. UDP <=> UTP. ATP + UDP <=> ADP + UTP (R00156, EC 2.7.4.6). Catalysed by nucleoside-diphosphate kinase: CD58_05450.
3. UTP => CTP. ATP + UTP + Ammonia <=> ADP + Orthophosphate + CTP (R00571, EC 6.3.4.2). Catalysed by CTP synthase: pyrG (CD58_06145). Alternatively: ATP + UTP + L-Glutamine + H2O <=> ADP + Orthophosphate + CTP + L-Glutamate (R00573, EC 6.3.4.2). Catalysed by CTP synthase: pyrG.
4. CTP <=> CDP. ATP + CDP <=> ADP + CTP (R00570, EC 2.7.4.6). Catalysed by nucleoside-diphosphate kinase: CD58_05450.

[Deoxyribonucleotide biosynthesis, ADP/GDP/CDP/UDP => dATP/dGTP/dCTP/dUTP (module M00053, complete in this genome)]
1. ADP => dADP. dADP + Thioredoxin disulfide + H2O <=> Thioredoxin + ADP (R02017, EC 1.17.4.1). Catalysed by ribonucleoside-diphosphate reductase alpha chain: CD58_22655; ribonucleoside-diphosphate reductase beta chain: CD58_22875.
2. dADP => dATP. ATP + dADP <=> ADP + dATP (R01137, EC 2.7.4.6). Catalysed by nucleoside-diphosphate kinase: CD58_05450.
3. New starting compound: GDP => dGDP. dGDP + Thioredoxin disulfide + H2O <=> GDP + Thioredoxin (R02019, EC 1.17.4.1). Catalysed by ribonucleoside-diphosphate reductase alpha chain: CD58_22655; ribonucleoside-diphosphate reductase beta chain: CD58_22875.
4. dGDP => dGTP. ATP + dGDP <=> ADP + dGTP (R01857, EC 2.7.4.6). Catalysed by nucleoside-diphosphate kinase: CD58_05450.
5. New starting compound: CDP => dCDP. dCDP + Thioredoxin disulfide + H2O <=> Thioredoxin + CDP (R02024, EC 1.17.4.1). Catalysed by ribonucleoside-diphosphate reductase alpha chain: CD58_22655; ribonucleoside-diphosphate reductase beta chain: CD58_22875.
6. dCDP <=> dCTP. ATP + dCDP <=> ADP + dCTP (R02326, EC 2.7.4.6). Catalysed by nucleoside-diphosphate kinase: CD58_05450.
7. New starting compound: UDP => dUDP. Reaction R02018 (CD58_22655, CD58_22875), as in step 1 of module M00938.
8. dUDP <=> dUTP. Reaction R02331 (CD58_05450), as in step 2 of module M00938.

[De novo pyrimidine biosynthesis, glutamine (+ PRPP) => UMP (module M00051, partly present)]
1. L-Glutamine => Carbamoyl phosphate. 2 ATP + L-Glutamine + HCO3- + H2O <=> 2 ADP + Orthophosphate + L-Glutamate + Carbamoyl phosphate (R00575, EC 6.3.5.5). Catalysed by carbamoyl-phosphate synthase large subunit: carB (CD58_04160); carbamoyl-phosphate synthase small subunit: CD58_04155.
2. Carbamoyl phosphate => N-Carbamoyl-L-aspartate. Carbamoyl phosphate + L-Aspartate <=> Orthophosphate + N-Carbamoyl-L-aspartate (R01397, EC 2.1.3.2). Catalysed by aspartate carbamoyltransferase catalytic subunit: pyrB (CD58_27920).
3. N-Carbamoyl-L-aspartate <=> (S)-Dihydroorotate. (S)-Dihydroorotate + H2O <=> N-Carbamoyl-L-aspartate (R01993, EC 3.5.2.3). Catalysed by dihydroorotase: CD58_23225, CD58_27925.
4. (S)-Dihydroorotate <=> Orotate. (S)-Dihydroorotate + Quinone <=> Orotate + Hydroquinone (R01868, EC 1.3.5.2). Catalysed by dihydroorotate dehydrogenase: CD58_09380.
5. Orotate + 5-Phospho-alpha-D-ribose 1-diphosphate <=> Orotidine 5'-phosphate. Orotidine 5'-phosphate + Diphosphate <=> Orotate + 5-Phospho-alpha-D-ribose 1-diphosphate (R01870, EC 2.4.2.10). Catalysed by orotate phosphoribosyltransferase: pyrE (CD58_28900).
6. Orotidine 5'-phosphate => UMP. Orotidine 5'-phosphate <=> UMP + CO2 (R00965, EC 4.1.1.23). Catalysed by orotidine-5'-phosphate decarboxylase: CD58_21690.

[Further reactions]
* 3-Oxopropanoate => 3-Hydroxypropanoate. 3-Hydroxypropanoate + NADP+ <=> 3-Oxopropanoate + NADPH + H+ (R09289, EC 1.1.1.-). Catalysed by 3-hydroxy acid dehydrogenase / malonic semialdehyde reductase: CD58_03020.
* Uracil => UMP. UMP + Diphosphate <=> Uracil + 5-Phospho-alpha-D-ribose 1-diphosphate (R00966, EC 2.4.2.9). Catalysed by uracil phosphoribosyltransferase: upp (CD58_24755); pyrimidine operon attenuation protein / uracil phosphoribosyltransferase: CD58_27915.
* UMP => Uridine. UMP + H2O <=> Uridine + Orthophosphate (R00963, EC 3.1.3.5). Catalysed by 5'-nucleotidase: CD58_08950; 5'/3'-nucleotidase: CD58_06195.
* UMP => Uracil. UMP + H2O <=> Uracil + D-Ribose 5-phosphate (R12955, EC 3.2.2.10). Catalysed by pyrimidine/purine-5'-nucleotide nucleosidase: CD58_11855.
* Uridine <=> Uracil. Uridine + Orthophosphate <=> Uracil + alpha-D-Ribose 1-phosphate (R01876, EC 2.4.2.2). Catalysed by purine/pyrimidine-nucleoside phosphorylase: CD58_09210.
* dUMP => dUDP. ATP + dUMP <=> ADP + dUDP (R02098, EC 2.7.4.9). Catalysed by dTMP kinase: CD58_21355.
* dUMP => Deoxyuridine. dUMP + H2O <=> Deoxyuridine + Orthophosphate (R02102, EC 3.1.3.5). Catalysed by 5'-nucleotidase: CD58_08950; 5'/3'-nucleotidase: CD58_06195.
* dTMP => Thymidine. dTMP + H2O <=> Thymidine + Orthophosphate (R01569, EC 3.1.3.5). Catalysed by 5'-nucleotidase: CD58_08950; 5'/3'-nucleotidase: CD58_06195.
* dTMP => Thymine. dTMP + H2O <=> Thymine + 2-Deoxy-D-ribose 1-phosphate (R12956, EC 3.2.2.10). Catalysed by pyrimidine/purine-5'-nucleotide nucleosidase: CD58_11855.
* Thymidine <=> Thymine + 2-Deoxy-D-ribose 1-phosphate. Thymidine + Orthophosphate <=> Thymine + 2-Deoxy-D-ribose 1-phosphate (R01570, EC 2.4.2.2). Catalysed by purine/pyrimidine-nucleoside phosphorylase: CD58_09210.
* dTTP => dTMP. dTTP + H2O <=> dTMP + Diphosphate (R11323, EC 3.6.1.9, 3.6.1.-). Catalysed by nucleoside triphosphate diphosphatase: CD58_22490; nucleoside triphosphate pyrophosphatase: CD58_04525.
* UTP => UMP. UTP + H2O <=> UMP + Diphosphate (R00662, EC 3.6.1.9, 3.6.1.-). Catalysed by nucleoside triphosphate diphosphatase: CD58_22490; nucleoside triphosphate pyrophosphatase: CD58_04525; UTP pyrophosphatase: CD58_27600.
* UTP => dUTP. UTP + Formate <=> dUTP + CO2 + H2O (R11635, EC 1.1.98.6). Catalysed by ribonucleoside-triphosphate reductase (formate): CD58_13200.
* CTP => CMP. CTP + H2O <=> CMP + Diphosphate (R00515, EC 3.6.1.9, 3.6.1.-). Catalysed by nucleoside triphosphate diphosphatase: CD58_22490; nucleoside triphosphate pyrophosphatase: CD58_04525.
* CMP => Cytosine. CMP + H2O <=> Cytosine + D-Ribose 5-phosphate (R00510, EC 3.2.2.10). Catalysed by pyrimidine/purine-5'-nucleotide nucleosidase: CD58_11855.
* Cytosine => Uracil. Cytosine + H2O <=> Uracil + Ammonia (R00974, EC 3.5.4.1). Catalysed by cytosine/creatinine deaminase: CD58_09940.
* Cytosine <=> Cytidine. Cytidine + Orthophosphate <=> Cytosine + alpha-D-Ribose 1-phosphate (R02296, EC 2.4.2.2). Catalysed by purine/pyrimidine-nucleoside phosphorylase: CD58_09210.
* CMP => Cytidine. CMP + H2O <=> Cytidine + Orthophosphate (R00511, EC 3.1.3.5). Catalysed by 5'-nucleotidase: CD58_08950; 5'/3'-nucleotidase: CD58_06195.
* CMP <=> CDP. ATP + CMP <=> ADP + CDP (R00512, EC 2.7.4.25). Catalysed by CMP/dCMP kinase: CD58_08665.
* dCMP => Deoxycytidine. dCMP + H2O <=> Deoxycytidine + Orthophosphate (R01664, EC 3.1.3.5). Catalysed by 5'-nucleotidase: CD58_08950; 5'/3'-nucleotidase: CD58_06195.
* dCMP <=> dCDP. ATP + dCMP <=> ADP + dCDP (R01665, EC 2.7.4.25). Catalysed by CMP/dCMP kinase: CD58_08665.
* 2'-Deoxy-5-hydroxymethylcytidine-5'-diphosphate => 2'-Deoxy-5-hydroxymethylcytidine-5'-triphosphate. 2'-Deoxy-5-hydroxymethylcytidine-5'-diphosphate + ATP <=> 2'-Deoxy-5-hydroxymethylcytidine-5'-triphosphate + ADP (R00139, EC 2.7.4.6). Catalysed by nucleoside-diphosphate kinase: CD58_05450.
* dCTP => dUTP. dCTP + H2O <=> dUTP + Ammonia (R02325, EC 3.5.4.13). Catalysed by dCTP deaminase: dcd (CD58_06480).
* CTP => dCTP. CTP + Formate <=> dCTP + CO2 + H2O (R11636, EC 1.1.98.6). Catalysed by ribonucleoside-triphosphate reductase (formate): CD58_13200.
* 5-Methylcytosine => Thymine. 5-Methylcytosine + H2O <=> Thymine + Ammonia (R01411, EC 3.5.4.1). Catalysed by cytosine/creatinine deaminase: CD58_09940.
* 3'-UMP => Uridine. 3'-UMP + H2O <=> Uridine + Orthophosphate (R01877, EC 3.1.3.6). Catalysed by 5'/3'-nucleotidase: CD58_06195.
* 3'-CMP => Cytidine. 3'-CMP + H2O <=> Cytidine + Orthophosphate (R02370, EC 3.1.3.6). Catalysed by 5'/3'-nucleotidase: CD58_06195.

[Modules complete in this genome]
* Pyrimidine degradation, uracil => beta-alanine, thymine => 3-aminoisobutanoate (M00046)
* Pyrimidine ribonucleotide biosynthesis, UMP => UDP/UTP,CDP/CTP (M00052)
* Deoxyribonucleotide biosynthesis, ADP/GDP/CDP/UDP => dATP/dGTP/dCTP/dUTP (M00053)
* Pyrimidine deoxyribonucleotide biosynthesis, UDP => dTTP (M00938)
